Path2Models BMID000000142476: C5-Branched dibasic acid metabolism
Organism: Myxococcus stipitatus (strain DSM 14675 / JCM 12634 / Mx s8)
2 reactions and 3 genes.
The model assigns no subsystems; reactions are grouped by the KEGG pathway of their KEGG reaction, so a group may be only a fragment of its pathway. Arrows are two-way because the pipeline did not curate directions.

1. pyruvate:pyruvate acetaldehydetransferase (decarboxylating) (MNXR392_i), EC 2.2.1.6, 4.1.3.18
   H(+) + 2 pyruvate <=> CO(2) + 2-acetyllactate  (intracellular)
   Genes: MYSTI_03323

2. Itaconate:CoA ligase (ADP-forming) (MNXR3139_i), EC 6.2.1.5
   CoA + itaconate(2-) + ATP <=> itaconyl-CoA(5-) + ADP + phosphate  (intracellular)
   Genes: MYSTI_04431 or MYSTI_04432

Genes: MYSTI_03323, MYSTI_04431, MYSTI_04432